One subsystem of 2702.154 (emmamglass/bacterialvaginosis_interactions), a genome-scale metabolic model of Gardnerella vaginalis: 61 reactions and 55 genes.
The model file names no subsystems; reactions are grouped by the subsystem or pathway that their identifiers have in BiGG, VMH, KEGG or MetaCyc, so a group may be only a fragment of its pathway.
The model names genes by KEGG entries, such as gvh:HMPREF9231_0189. These are probably homologs, not this organism's own genes.

1. 2'-Deoxyguanosine 5'-diphosphate:oxidized-thioredoxin, EC 1.17.4.1
   GDP + trdrd <-> dGDP + H2O + trdox  (cytosol)
   Genes: gvh:HMPREF9231_0189 or mev:Metev_0772 or gvg:HMPREF0421_21333

2. Dgmp Phosphotransferase, EC 2.7.4.12, 2.7.4.8
   dGMP + ATP + H+ <-> ADP + dGDP  (cytosol)
   Genes: gvg:HMPREF0421_20760

3. dATP:pyruvate O2-phosphotransferase, EC 2.7.1.40
   Phosphoenolpyruvate + H+ + dGDP <-> Pyruvate + dGTP  (cytosol)
   Genes: gvg:HMPREF0421_20976

4. GTP:pyruvate 2-O-phosphotransferase, EC 2.7.1.40
   GDP + Phosphoenolpyruvate + H+ <-> Pyruvate + GTP  (cytosol)
   Genes: gvg:HMPREF0421_20976

5. dATP:pyruvate 2-O-phosphotransferase, EC 2.7.1.40
   Phosphoenolpyruvate + H+ + dADP <-> dATP + Pyruvate  (cytosol)
   Genes: gvg:HMPREF0421_20976

6. 2'-Deoxyguanosine 5'-triphosphate diphosphohydrolase, EC 3.6.1.-, 3.6.1.19
   dGTP + H2O -> PPi + 2 H+ + dGMP  (cytosol)
   Genes: gvh:HMPREF9231_1158 or cst:CLOST_0588

7. 2'-Deoxyguanosine 5'-monophosphate phosphohydrolase, EC 3.1.3.5
   H2O + dGMP -> Deoxyguanosine + Phosphate  (cytosol)
   Genes: bih:BIP78_1623

8. dGTP triphosphohydrolase, EC 3.1.5.1
   H2O + dGTP <-> Triphosphate + Deoxyguanosine + H+  (cytosol)
   Genes: gvg:HMPREF0421_20910

9. 2'-Deoxyadenosine 5'-diphosphate:oxidized-thioredoxin, EC 1.17.4.1
   ADP + trdrd <-> dADP + H2O + trdox  (cytosol)
   Genes: gvh:HMPREF9231_0189 or mev:Metev_0772 or gvg:HMPREF0421_21333

10. Atp:Damp Phosphotransferase, EC 2.7.4.11, 2.7.4.3
   dAMP + ATP + H+ <-> ADP + dADP  (cytosol)
   Genes: gvg:HMPREF0421_21262

11. Sulfate Adenylyltransferase, EC 2.7.7.4
   APS + PPi -> Sulfate + ATP  (cytosol)
   Genes: pmob:HG718_01310 or rpe:RPE_1761 or gak:X907_0578 or abq:ABAZ39_06030 or rpd:RPD_1153 or azt:TSH58p_03810

12. Adenylylsulfate Kinase, EC 2.7.1.25
   ATP + APS <-> 3-phosphoadenylylsulfate + ADP + H+  (cytosol)
   Genes: pmob:HG718_01310 or rpe:RPE_1761 or gak:X907_0578 or abq:ABAZ39_06030 or rpd:RPD_1153 or azt:TSH58p_03810

13. Gtp Diphosphokinase, EC 2.7.6.5
   ATP + GTP <-> AMP + Guanosine 5'-triphosphate,3'-diphosphate + 2 H+  (cytosol)
   Genes: gvh:HMPREF9231_0928 or gvg:HMPREF0421_21112

14. Guanosine-5'-Triphosphate,3'-Diphosphate Pyrophosphatase, EC 3.6.1.11, 3.6.1.40
   H2O + Guanosine 5'-triphosphate,3'-diphosphate -> Phosphate + H+ + Guanosine 3',5'-bis(diphosphate)  (cytosol)
   Genes: gvg:HMPREF0421_20721

15. Guanosine-3',5'-bis(diphosphate) 3'-pyrophosphohydrolase, EC 3.1.7.2
   Guanosine 3',5'-bis(diphosphate) + H2O -> PPi + GDP  (cytosol)
   Genes: gvh:HMPREF9231_0928

16. Adp-Ribose Pyrophosphatase, EC 3.6.1.-, 3.6.1.13, 3.6.1.21
   ADPribose + H2O -> ribose-5-phosphate + AMP + 2 H+  (cytosol)
   Genes: abf:AMK58_07700

17. 1-(5'-Phosphoribosyl)-5-Amino-4-Imidazolecarboxamide:Pyrophosphate Phosphoribosyltransferase, EC 2.4.2.7
   5-Amino-4-imidazolecarboxyamide + PRPP -> AICAR + PPi + H+  (cytosol)
   Genes: syf:Synpcc7942_2454 or gvg:HMPREF0421_20854

18. 6-N-(1,2-Dicarboxyethyl)Amp Amp-Lyase, EC 4.3.2.2
   SAICAR <-> Fumarate + AICAR  (cytosol)
   Genes: gvh:HMPREF9231_0908

19. 6-N-(1,2-dicarboxyethyl)AMP AMP-lyase, EC 4.3.2.2
   Adenylosuccinate <-> AMP + Fumarate  (cytosol)
   Genes: gvh:HMPREF9231_0908

20. 10-Formyltetrahydrofolate:5'-phosphoribosyl-5-amino-4-, EC 2.1.2.3
   10-Formyltetrahydrofolate + AICAR <-> FAICAR + Tetrahydrofolate  (cytosol)
   Genes: gvh:HMPREF9231_0718

21. Phosphoribosylglycinamide Formyltransferase, EC 2.1.2.2
   10-Formyltetrahydrofolate + GAR <-> H+ + Tetrahydrofolate + N-Formyl-GAR  (cytosol)
   Genes: gvh:HMPREF9231_0696

22. Phosphoribosylformylglycinamidine Synthase, EC 6.3.5.3
   N-Formyl-GAR + H2O + ATP + L-Glutamine -> ADP + Phosphate + L-Glutamate + H+ + 5'-Phosphoribosylformylglycinamidine  (cytosol)
   Genes: gvh:HMPREF9231_0694

23. Phosphoribosylformylglycinamidine Cyclo-Ligase, EC 6.3.3.1
   5'-Phosphoribosylformylglycinamidine + ATP <-> AIR + ADP + Phosphate + H+  (cytosol)
   Genes: ruk:A4V00_16220 or erm:EYR00_11420 or gvh:HMPREF9231_0692 or clt:CM240_2724

24. 5-Amino-1-(5-Phospho-D-Ribosyl)Imidazole:Carbon-Dioxide Ligase (Adp-Forming), EC 6.3.4.18
   ATP + H2CO3 + AIR -> 5-phosphoribosyl-5-carboxyaminoimidazole + ADP + Phosphate + 2 H+  (cytosol)
   Genes: gvg:HMPREF0421_20882

25. IMP 1,2-hydrolase (decyclizing), EC 2.1.2.3, 3.5.4.10
   FAICAR -> H2O + IMP  (cytosol)
   Genes: gvh:HMPREF9231_0718

26. ADENYLOSUCCINATE-SYNTHASE-RXN, EC 6.3.4.4
   L-Aspartate + IMP + GTP -> Adenylosuccinate + Phosphate + GDP + 2 H+  (cytosol)
   Genes: gvg:HMPREF0421_20055

27. IMP dehydrogenase, EC 1.1.1.205
   H2O + NAD + IMP <-> XMP + NADH + H+  (cytosol)
   Genes: gvg:HMPREF0421_20943 or gvg:HMPREF0421_20803

28. Gmp Synthetase, EC 6.3.4.1, 6.3.5.2
   ATP + NH3 + XMP -> PPi + AMP + 3 H+ + GMP  (cytosol)
   Genes: gvh:HMPREF9231_0973

29. Guanylate Kinase, EC 2.7.4.8
   ATP + H+ + GMP <-> ADP + GDP  (cytosol)
   Genes: gvg:HMPREF0421_20760

30. 5'-AMP nucleotidase, EC 3.1.3.5
   H2O + GMP <-> Phosphate + Guanosine  (cytosol)
   Genes: bih:BIP78_1623

31. Guanosine ribohydrolase, EC 3.2.2.1
   Guanosine + H2O <-> Guanine + beta-D-Ribofuranose  (cytosol)
   Genes: gvg:HMPREF0421_20900 or gvg:HMPREF0421_21146 or gvh:HMPREF9231_1032 or tta:Theth_1215

32. Diphosphate 5-Phospho-Alpha-D-Ribosyltransferase, EC 2.4.2.22, 2.4.2.7, 2.4.2.8
   PRPP + Guanine -> GMP + PPi + H+  (cytosol)
   Genes: syf:Synpcc7942_2454 or gvh:HMPREF9231_0433 or gvg:HMPREF0421_20854 or gvg:HMPREF0421_20441

33. Inosinase, EC 3.2.2.1, 3.2.2.2
   Inosine + H2O <-> HYXN + beta-D-Ribofuranose  (cytosol)
   Genes: gvg:HMPREF0421_20900 or gvg:HMPREF0421_21146 or gvh:HMPREF9231_1032 or tta:Theth_1215

34. Hypoxanthine Phosphoribosyltransferase, EC 2.4.2.8
   PRPP + HYXN -> PPi + H+ + IMP  (cytosol)
   Genes: gvg:HMPREF0421_20441

35. 5'-AMP nucleotidase, EC 3.1.3.5, 3.1.3.99
   H2O + IMP <-> Phosphate + Inosine  (cytosol)
   Genes: bih:BIP78_1623

36. N-Ribosyladenine Ribohydrolase, EC 3.2.2.1, 3.2.2.7
   Adenosine + H2O <-> Adenine + beta-D-Ribofuranose  (cytosol)
   Genes: gvg:HMPREF0421_20900 or gvg:HMPREF0421_21146 or gvh:HMPREF9231_1032 or tta:Theth_1215

37. ADENPRIBOSYLTRAN-RXN, EC 2.4.2.7, 2.4.2.8
   PRPP + Adenine -> PPi + AMP + H+  (cytosol)
   Genes: syf:Synpcc7942_2454 or gvg:HMPREF0421_20854 or gvg:HMPREF0421_20441

38. Amp Phosphoribohydrolase, EC 3.2.2.4
   H2O + AMP <-> alpha-D-Ribose 5-phosphate + Adenine  (cytosol)
   Genes: prag:EKN56_03970

39. GMP synthase, EC 6.3.5.2
   H2O + ATP + L-Glutamine + XMP -> PPi + AMP + L-Glutamate + 3 H+ + GMP  (cytosol)
   Genes: gvh:HMPREF9231_0973

40. Xanthosine 5'-Phosphate Phosphohydrolase, EC 3.1.3.5
   H2O + XMP -> Phosphate + Xanthosine  (cytosol)
   Genes: bih:BIP78_1623

41. RXN0-363, EC 3.2.2.1, 3.2.2.8
   Xanthosine + H2O <-> D-Ribose + XAN  (cytosol)
   Genes: gvg:HMPREF0421_20900 or gvg:HMPREF0421_21146 or gvh:HMPREF9231_1032 or tta:Theth_1215

42. Xmp:Pyrophosphate Phosphoribosyltransferase, EC 2.4.2.22, 2.4.2.8
   PRPP + XAN -> PPi + H+ + XMP  (cytosol)
   Genes: gvh:HMPREF9231_0433 or gvg:HMPREF0421_20441

43. 3.6.4.9-RXN, EC 3.6.1.15, 3.6.1.3, 3.6.1.5
   H2O + ATP -> ADP + Phosphate + H+  (cytosol)
   Genes: cki:Calkr_2296 or cmq:B840_02390 or cben:EG339_12470

44. Adenylokinase, EC 2.7.4.3
   ATP + AMP + H+ <-> 2 ADP  (cytosol)
   Genes: gvg:HMPREF0421_21262

45. P1,P4-Bis(5'-nucleosyl)-tetraphosphate nucleotidohydrolase, EC 3.6.1.17
   XppppX + H2O -> XTP + H+ + XMP  (cytosol)
   Genes: pas:Pars_2202

46. XTP pyrophosphohydrolase, EC 3.6.1.-, 3.6.1.19, 3.6.1.66
   XTP + H2O -> PPi + 2 H+ + XMP  (cytosol)
   Genes: gvh:HMPREF9231_1158 or cst:CLOST_0588

47. Bis(5'-Nucleosyl)-Tetraphosphatase (Asymmetrical), EC 3.6.1.17
   GppppG + H2O -> GTP + H+ + GMP  (cytosol)
   Genes: pas:Pars_2202

48. Phosphoribosylaminoimidazole-Succinocarboxamide Synthetase, EC 6.3.2.6
   5'-Phosphoribosyl-4-carboxy-5-aminoimidazole + ATP + L-Aspartate -> SAICAR + ADP + Phosphate + 2 H+  (cytosol)
   Genes: gvh:HMPREF9231_0695

49. Adenylate Cyclase, Nucleus, EC 4.6.1.1
   ATP -> cAMP + PPi + H+  (cytosol)
   Genes: teh:GKE56_07695 or arp:NIES39_A07050 or ter:Tery_3412 or aba:Acid345_2395

50. Guanylate Cyclase, Nucleus, EC 4.6.1.1, 4.6.1.2
   GTP -> cGMP + PPi + H+  (cytosol)
   Genes: teh:GKE56_07695 or arp:NIES39_A07050 or ter:Tery_3412 or aba:Acid345_2395

51. 5-carboxyamino-1-(5-phospho-D-ribosyl)imidazole carboxymutase, EC 5.4.99.18
   5'-Phosphoribosyl-4-carboxy-5-aminoimidazole -> 5-phosphoribosyl-5-carboxyaminoimidazole + H+  (cytosol)
   Genes: gvg:HMPREF0421_20883

52. 5'-Nucleotidase, EC 3.1.3.5
   H2O + AMP -> Phosphate + Adenosine  (cytosol)
   Genes: bih:BIP78_1623

53. 2'-Deoxyadenosine 5'-monophosphate phosphohydrolase, EC 3.1.3.5
   H2O + dAMP -> Deoxyadenosine + Phosphate  (cytosol)
   Genes: bih:BIP78_1623

54. 2'-Deoxyinosine-5'-triphosphate pyrophosphohydrolase, EC 3.6.1.-, 3.6.1.19
   dITP + H2O -> dIMP + PPi + 2 H+  (cytosol)
   Genes: gvh:HMPREF9231_1158 or cst:CLOST_0588

55. GTP diphosphohydrolase (diphosphate-forming), EC 3.6.1.19, 3.6.1.8
   H2O + GTP -> PPi + 2 H+ + GMP  (cytosol)
   Genes: gvh:HMPREF9231_1158 or cst:CLOST_0588

56. Inosine 5'-triphosphate pyrophosphohydrolase, EC 3.6.1.-, 3.6.1.19, 3.6.1.8
   ITP + H2O -> PPi + 2 H+ + IMP  (cytosol)
   Genes: gvh:HMPREF9231_1158 or cst:CLOST_0588

57. APS:ATP adenylyltransferase, EC 2.7.7.53
   ATP + APS -> Sulfate + H+ + AppppA  (cytosol)
   Genes: cef:CE0265

58. P1,P4-Bis(5'-Adenosyl)-Tetraphosphate Adenylohydrolase, EC 3.6.1.17, 3.6.1.61
   AppppA + H2O <-> ATP + AMP + H+  (cytosol)
   Genes: pas:Pars_2202

59. ADP:ATP adenylyltransferase, EC 2.7.7.53
   ATP + ADP -> Phosphate + H+ + AppppA  (cytosol)
   Genes: cef:CE0265

60. Glutamine Ribosylpyrophosphate 5-Phosphate Amidotransferase, EC 2.4.2.14
   H2O + L-Glutamine + PRPP -> PPi + L-Glutamate + H+ + 5-Phosphoribosylamine  (cytosol)
   Genes: gvg:HMPREF0421_20875

61. Phosphoribosylglycinamide Synthetase, EC 6.3.4.13
   Glycine + 5-Phosphoribosylamine + ATP -> GAR + ADP + Phosphate + H+  (cytosol)
   Genes: gvg:HMPREF0421_20877

Subsystem: Purine metabolism